A KEGG organism pathway
Organism: Bacillus sp. S3 (Prokaryotes > Bacteria > Bacilli > Bacillus)
The steps and any description are KEGG's general ones. This genome's genes are matched to them by orthology.

Reaction sequence 1:
Step 1: D-Glucose 1-phosphate => dTDP-glucose. dTTP + D-Glucose 1-phosphate <=> Diphosphate + dTDP-glucose (R02328, EC 2.7.7.24). Catalysed by glucose-1-phosphate thymidylyltransferase: FAY30_03150, rfbA (FAY30_24330).
Step 2: dTDP-glucose => dTDP-4-oxo-6-deoxy-D-glucose. dTDP-glucose <=> dTDP-4-oxo-6-deoxy-D-glucose + H2O (R06513, EC 4.2.1.46). Catalysed by dTDP-glucose 4,6-dehydratase: rfbB (FAY30_03145), rfbB (FAY30_24315).
Step 3: dTDP-4-oxo-6-deoxy-D-glucose <=> dTDP-4-dehydro-beta-L-rhamnose (R06514, EC 5.1.3.13). Catalysed by dTDP-4-dehydrorhamnose 3,5-epimerase: rfbC (FAY30_03135), rfbC (FAY30_24325).
Step 4: dTDP-4-dehydro-beta-L-rhamnose => dTDP-L-rhamnose. dTDP-L-rhamnose + NADP+ <=> dTDP-4-dehydro-beta-L-rhamnose + NADPH + H+ (R02777, EC 1.1.1.133). Catalysed by dTDP-4-dehydrorhamnose reductase: rfbD (FAY30_03140), rfbD (FAY30_24320).

Reaction sequence 2:
Step 1: UDP-N-acetyl-alpha-D-glucosamine <=> UDP-N-acetyl-D-mannosamine (R00420, EC 5.1.3.14). Catalysed by UDP-N-acetylglucosamine 2-epimerase (non-hydrolysing): FAY30_21055, FAY30_24440.
Step 2: UDP-N-acetyl-D-mannosamine => UDP-N-acetyl-D-mannosaminouronate. UDP-N-acetyl-D-mannosamine + 2 NAD+ + H2O <=> UDP-N-acetyl-D-mannosaminouronate + 2 NADH + 2 H+ (R03317, EC 1.1.1.336). Catalysed by UDP-N-acetyl-D-mannosaminuronic acid dehydrogenase: FAY30_24470.

Further reactions:
* UDP-N-acetyl-alpha-D-glucosamine => UDP-2-acetamido-2,6-dideoxy-beta-L-arabino-hexos-4-ulose. UDP-N-acetyl-alpha-D-glucosamine <=> UDP-2-acetamido-2,6-dideoxy-beta-L-arabino-hexos-4-ulose + H2O (R09697, EC 4.2.1.115). Catalysed by UDP-N-acetylglucosamine 4,6-dehydratase: pseB (FAY30_03195).
* UDP-N-acetyl-alpha-D-glucosamine => UDP-2-acetamido-4-dehydro-2,6-dideoxyglucose. UDP-N-acetyl-alpha-D-glucosamine <=> UDP-2-acetamido-4-dehydro-2,6-dideoxyglucose + H2O (R10266, EC 4.2.1.135). Catalysed by UDP-N-acetylglucosamine 4,6-dehydratase: FAY30_19400, FAY30_24390.
* UDP-glucose => UDP-glucuronate. UDP-glucose + H2O + 2 NAD+ <=> UDP-glucuronate + 2 NADH + 2 H+ (R00286, EC 1.1.1.22). Catalysed by UDPglucose 6-dehydrogenase: FAY30_20980, FAY30_24310.
* D-Glucose 1-phosphate <=> UDP-glucose. UTP + D-Glucose 1-phosphate <=> Diphosphate + UDP-glucose (R00289, EC 2.7.7.9). Catalysed by UTP--glucose-1-phosphate uridylyltransferase: galU (FAY30_11250), galU (FAY30_20770), galU (FAY30_21115), galU (FAY30_24385).
* N-Acetyl-alpha-D-glucosamine 1-phosphate => UDP-N-acetyl-alpha-D-glucosamine. UTP + N-Acetyl-alpha-D-glucosamine 1-phosphate <=> Diphosphate + UDP-N-acetyl-alpha-D-glucosamine (R00416, EC 2.7.7.23). Catalysed by bifunctional UDP-N-acetylglucosamine pyrophosphorylase / glucosamine-1-phosphate N-acetyltransferase: glmU (FAY30_00290).

This pathway is O-Antigen nucleotide sugar biosynthesis - Bacillus sp. S3.
KEGG pathway baca00541
Class: Metabolism > Glycan biosynthesis and metabolism

Modules complete in this genome:
* dTDP-L-Rha biosynthesis, Glc-1P => dTDP-L-Rha (M00793)
* UDP-ManNAcA biosynthesis, UDP-GlcNAc => UDP-ManNAcA (M01014)
